Propanoate metabolism in Salmonella enterica subsp enterica serovar Agona str SH08SF124
Subsystem of AGORA2 Salmonella enterica subsp enterica serovar Agona str SH08SF124, a genome-scale metabolic model of Salmonella enterica subsp enterica serovar Agona str SH08SF124, version 2.01. It holds 16 reactions and 35 genes.

1. S Propane 1 2 diol dehydratase, EC 4.2.1.28
   (S)-propane-1,2-diol → Water + Propanal  (cytosol)
   Genes: (F514_RS40170 or WP_001256899.1) or (F514_RS40180 or WP_001090597.1) or (WP_000405048.1 or F514_RS40175)

2. 2-Hydroxybutyrate:NAD+ Oxidoreductase, EC 1.1.1.27
   2-Hydroxybutyrate + Nicotinamide adenine dinucleotide ⇌ 2-Oxobutanoate + proton + Nicotinamide adenine dinucleotide - reduced  (cytosol)
   Genes: F514_RS31705

3. 2-Oxobutanoate formate lyase, EC 2.3.1.54
   2-Oxobutanoate + Coenzyme A → Formate + Propanoyl-CoA  (cytosol)
   Genes: (F514_RS47065 or F514_RS42130 or F514_RS41705) or F514_RS47065

4. 2-Methylcitrate Synthase, EC 2.3.3.5
   Water + Oxaloacetate + Propanoyl-CoA → 2-methylcitrate(3-) + Coenzyme A + proton  (cytosol)
   Genes: (WP_000132749.1 or F514_RS37990) or F514_RS27675

5. 2-methylcitrate dehydratase, EC 4.2.1.79
   2-methylcitrate(3-) → (Z)-but-2-ene-1,2,3-tricarboxylate + Water  (cytosol)
   Genes: F514_RS37995 or WP_000107078.1

6. 2-methylisocitrate dehydratase, EC 4.2.1.99
   (Z)-but-2-ene-1,2,3-tricarboxylate + Water → (2S,3R)-3-hydroxybutane-1,2,3-tricarboxylate  (cytosol)

7. methylisocitrate lyase, EC 4.1.3.30
   (2S,3R)-3-hydroxybutane-1,2,3-tricarboxylate ⇌ Pyruvate + Succinate  (cytosol)
   Genes: F514_RS37985

8. Malonyl CoA pyruvate carboxytransferase
   Malonyl-CoA + Pyruvate ⇌ Acetyl-CoA + Oxaloacetate  (cytosol)
   Genes: F514_RS29090

9. S 2 Methyl 3 oxopropanoyl CoA pyruvate carboxyltransferase
   (S)-methylmalonyl-CoA(5-) + Pyruvate ⇌ Oxaloacetate + Propanoyl-CoA  (cytosol)
   Genes: F514_RS29090

10. Phosphate acetyltransferase, EC 2.3.1.8
   hydrogenphosphate + Propanoyl-CoA → Coenzyme A + Propanoyl phosphate  (cytosol)
   Genes: WP_000086692.1 or F514_RS30650

11. Propionate kinase, EC 2.7.2.1
   ADP + Propanoyl phosphate ⇌ ATP + Propionate  (cytosol)
   Genes: (F514_RS47070 or WP_000095689.1 or F514_RS30655) or (WP_001001854.1 or F514_RS47070 or WP_000120647.1) or F514_RS40255 or (WP_000120647.1 or WP_001001854.1 or F514_RS47070)

12. Acetate Coenzyme A Ligase (ADP-Forming), EC 6.2.1.13
   ATP + Coenzyme A + Propionate → ADP + hydrogenphosphate + Propanoyl-CoA  (cytosol)
   Genes: (WP_000083877.1 or F514_RS27220) and (WP_000010212.1 or F514_RS38000)

13. Acetyl Coenzyme A Synthase (Propionate), EC 6.2.1.17
   ATP + Coenzyme A + Propionate → AMP + Propanoyl-CoA + Diphosphate  (cytosol)
   Genes: WP_000010212.1 or F514_RS38000

14. 3-Hydroxypropionate Dehydrogenase, EC 1.1.1.59
   3-hydroxypropionate + Nicotinamide adenine dinucleotide ⇌ proton + 3-oxopropanoate + Nicotinamide adenine dinucleotide - reduced  (cytosol)
   Genes: F514_RS34185

15. 3-Oxopropanoate:NADP+ oxidoreductase (decarboxylating, CoA-acetylating)
   Coenzyme A + 3-oxopropanoate + Nicotinamide adenine dinucleotide phosphate ⇌ proton + Malonyl-CoA + Nicotinamide adenine dinucleotide phosphate - reduced  (cytosol)
   Genes: WP_001289141.1 or F514_RS42420 or WP_000799940.1

16. Acetoacetyl Coenzyme A:Acetate Coa-Transferase, EC 6.2.1.16
   Acetoacetate + ATP + Coenzyme A → Acetoacetyl-CoA + AMP + Diphosphate  (cytosol)
   Genes: (F514_RS35750 or WP_001532413.1) and unknown gene